bin47.mdl (vicru93/Community-scale-metabolic-modelling-in-AD): Galactose metabolism
Organism: an organism or community that the file does not name
9 reactions and 16 genes.
The model file names no subsystems; reactions are grouped by the subsystem or pathway that their identifiers have in BiGG, VMH, KEGG or MetaCyc, so a group may be only a fragment of its pathway.

reaction | equation | compartment | EC | gene rule | PMID
rxn00214_c0: UDPglucose 4-epimerase | UDP-glucose <-> UDP-galactose | cytosol | 5.1.3.2 | bin47.fa_assembly.RAST.CDS.1120_mRNA and bin47.fa_assembly.RAST.CDS.1073 and bin47.fa_assembly.RAST.CDS.1073_mRNA and bin47.fa_assembly.RAST.CDS.1120 and bin47.fa_assembly.RAST.CDS.786_mRNA and bin47.fa_assembly.RAST.CDS.786 | -
rxn00358_c0: UDP-D-galactopyranose furanomutase | UDP-galactose <-> UDP-D-galacto-1,4-furanose | cytosol | 5.4.99.9 | bin47.fa_assembly.RAST.CDS.111 and bin47.fa_assembly.RAST.CDS.111_mRNA | -
rxn02429_c0: ATP:2-dehydro-3-deoxy-galactonokinase | ATP + 2-Dehydro-3-deoxy-D-galactonate -> ADP + H+ + 2-Dehydro-3-deoxy-D-galactonate 6-phosphate | cytosol | 2.7.1.58, 2.7.1.178 | bin47.fa_assembly.RAST.CDS.1480_mRNA and bin47.fa_assembly.RAST.CDS.1480 | -
rxn03856_c0: Galactitol-1-phosphate:NAD oxidoreductase | NAD + Galactitol 1-phosphate <-> NADH + H+ + D-Tagatose 6-phosphate | cytosol | 1.1.1.-, 1.1.1.251 | bin47.fa_assembly.RAST.CDS.2701 and bin47.fa_assembly.RAST.CDS.2701_mRNA | -
rxn02316_c0: UTP:D-Tagatose 6-phosphate 1-phosphotransferase | UTP + D-Tagatose 6-phosphate -> UDP + H+ + D-Tagatose 1,6-biphosphate | cytosol | 2.7.1.11 | bin47.fa_assembly.RAST.CDS.2233 and bin47.fa_assembly.RAST.CDS.2233_mRNA | -
rxn02314_c0: ATP:D-tagatose-6-phosphate 1-phosphotransferase | ATP + D-Tagatose 6-phosphate <-> ADP + H+ + D-Tagatose 1,6-biphosphate | cytosol | 2.7.1.144, 2.7.1.56, 2.7.1.11 | bin47.fa_assembly.RAST.CDS.2233 and bin47.fa_assembly.RAST.CDS.2233_mRNA | -
rxn02317_c0: ITP:D-Tagatose 6-phosphate 1-phosphotransferase | ITP + D-Tagatose 6-phosphate <-> H+ + IDP + D-Tagatose 1,6-biphosphate | cytosol | 2.7.1.11 | bin47.fa_assembly.RAST.CDS.2233 and bin47.fa_assembly.RAST.CDS.2233_mRNA | -
rxn02315_c0: CTP:D-Tagatose 6-phosphate 1-phosphotransferase | CTP + D-Tagatose 6-phosphate -> H+ + CDP + D-Tagatose 1,6-biphosphate | cytosol | 2.7.1.11 | bin47.fa_assembly.RAST.CDS.2233 and bin47.fa_assembly.RAST.CDS.2233_mRNA | -
rxn03504_c0: N-Acetyl-D-galactosamine 6-phosphate amidohydrolase | H2O + N-Acetyl-D-galactosamine 6-phosphate <-> Acetate + D-Galactosamine 6-phosphate | cytosol | 3.5.1.25 | bin47.fa_assembly.RAST.CDS.236_mRNA and bin47.fa_assembly.RAST.CDS.236 | -